Gut microbiome atlas model msp_0671: Reactions with no subsystem (part 3 of 3)
Organism: Turicibacter sanguinis 1 (metagenomic species pangenome msp_0671)
448 reactions.

303. Arbutin 6-phosphate glucohydrolase (rxn08025), EC 3.2.1.86
   H2O + Arbutin-6P -> D-glucose-6-phosphate + Quinol  (cytosol)

304. 4-amino-2-methyl-5-phosphomethylpyrimidine synthetase (rxn08131)
   H2O + NAD + AIR -> NADH + 2 Formate + 4 H+ + 4-Amino-5-phosphomethyl-2-methylpyrimidine  (cytosol)

305. Biotin synthase (rxn08180), EC 2.8.1.6
   S-Adenosyl-L-methionine + S + Dethiobiotin -> L-Methionine + H+ + BIOT + 5'-Deoxyadenosine  (cytosol)

306. cyclopropane fatty acid synthase (Phosphatidylethanolamine, n-C16:0) (rxn08206), EC 2.1.1.79
   2 S-Adenosyl-L-methionine + phosphatidylethanolamine dihexadec-9enoyl -> 2 S-Adenosyl-homocysteine + 3 H+ + cyclopropane phosphatidylethanolamine dihexadec-9,10-cyclo-anoyl  (cytosol)

307. cyclopropane fatty acid synthase (Phosphatidylethanolamine, n-C18:0) (rxn08208), EC 2.1.1.79
   2 S-Adenosyl-L-methionine + phosphatidylethanolamine dioctadec-11-enoyl -> 2 S-Adenosyl-homocysteine + 3 H+ + cyclopropane phosphatidylethanolamine dioctadec-11,12-cyclo-anoyl  (cytosol)

308. diacylglycerol kinase (n-C12:0) (rxn08294), EC 2.7.1.107
   ATP + 1,2-Diacyl-sn-glycerol didodecanoyl -> ADP + 1,2-didodecanoyl-sn-glycerol 3-phosphate  (cytosol)

309. diacylglycerol kinase (n-C14:0) (rxn08295), EC 2.7.1.107
   ATP + 1,2-Diacyl-sn-glycerol ditetradecanoyl -> ADP + 1,2-ditetradecanoyl-sn-glycerol 3-phosphate  (cytosol)

310. diacylglycerol kinase (n-C14:1) (rxn08296), EC 2.7.1.107
   ATP + 1,2-Diacyl-sn-glycerol ditetradec-7-enoyl -> ADP + 1,2-ditetradec-7-enoyl-sn-glycerol 3-phosphate  (cytosol)

311. diacylglycerol kinase (n-C16:0) (rxn08297), EC 2.7.1.107
   ATP + 1,2-Diacyl-sn-glycerol dihexadecanoyl -> ADP + 1,2-dihexadecanoyl-sn-glycerol 3-phosphate  (cytosol)

312. diacylglycerol kinase (n-C16:1) (rxn08298), EC 2.7.1.107
   ATP + 1,2-Diacyl-sn-glycerol dihexadec-9-enoyl -> ADP + 1,2-dihexadec-9-enoyl-sn-glycerol 3-phosphate  (cytosol)

313. diacylglycerol kinase (n-C18:0) (rxn08299), EC 2.7.1.107
   ATP + 1,2-Diacyl-sn-glycerol dioctadecanoyl -> ADP + 1,2-dioctadecanoyl-sn-glycerol 3-phosphate  (cytosol)

314. diacylglycerol kinase (n-C18:1) (rxn08300), EC 2.7.1.107
   ATP + 1,2-Diacyl-sn-glycerol dioctadec-11-enoyl -> ADP + 1,2-dioctadec-11-enoyl-sn-glycerol 3-phosphate  (cytosol)

315. enoyl-[acyl-carrier-protein] reductase (NADH) (n-C12:1) (rxn08386), EC 1.3.1.9
   NADH + H+ + trans-3-cis-5-dodecenoyl-[acyl-carrier protein] -> NAD + cis-dodec-5-enoyl-[acyl-carrier protein]  (cytosol)

316. enoyl-[acyl-carrier-protein] reductase (NADH) (n-C14:1) (rxn08390), EC 1.3.1.9
   NADH + H+ + trans-3-cis-7-myristoleoyl-[acyl-carrier protein] -> NAD + Tetradecenoyl-ACP  (cytosol)

317. fatty-acyl-ACP hydrolase (rxn08435), EC 3.1.2.14
   H2O + Tetradecenoyl-ACP -> H+ + ACP + tetradecenoate  (cytosol)

318. enoyl-[acyl-carrier-protein] reductase (NADH) (n-C16:1) (rxn08394), EC 1.3.1.9
   NADH + H+ + trans-3-cis-9-palmitoleoyl-[acyl-carrier protein] -> NAD + Hexadecenoyl-ACP  (cytosol)

319. fatty-acyl-ACP hydrolase (rxn08437), EC 3.1.2.14
   H2O + Hexadecenoyl-ACP -> H+ + ACP + hexadecenoate  (cytosol)

320. enoyl-[acyl-carrier-protein] reductase (NADH) (n-C18:0) (rxn08396), EC 1.3.1.9
   NADH + H+ + trans-octadec-2-enoyl-[acyl-carrier protein] -> NAD + Octadecanoyl-ACP  (cytosol)

321. enoyl-[acyl-carrier-protein] reductase (NADH) (n-C18:1) (rxn08398), EC 1.3.1.9
   NADH + H+ + trans-3-cis-11-vacceoyl-[acyl-carrier protein] -> NAD + Octadecenoyl-ACP  (cytosol)

322. fatty-acyl-ACP hydrolase (rxn09455), EC 3.1.2.14
   H2O + Octadecenoyl-ACP -> H+ + ACP + octadecenoate  (cytosol)

323. Glycerophosphodiester phosphodiesterase (Glycerophosphoserine) (rxn08668), EC 3.1.4.46
   H2O + Glycerophosphoserine -> L-Serine + Glycerol-3-phosphate  (cytosol)

324. 3-hydroxyacyl-CoA dehydrogenase (3-oxooctadecanoyl-CoA) (rxn08700), EC 1.1.1.35
   NAD + (S)-3-Hydroxyoctadecanoyl-CoA <-> NADH + H+ + 3-Oxostearoyl-CoA  (cytosol)

325. 3-ketoacyl-CoA thiolase (rxn08767), EC 2.3.1.16
   CoA + 3-Oxostearoyl-CoA -> Acetyl-CoA + Palmitoyl-CoA  (cytosol)

326. Lysophospholipase L1 (2-acylglycerophosphoethanolamine, n-C12:0) (periplasm) (rxn08803), EC 3.1.1.5
   H2O + 1-Acyl-sn-glycero-3-phosphoethanolamine dodecanoyl -> H+ + Glycerophosphoethanolamine + ddca  (cytosol)

327. Lysophospholipase L1 (2-acylglycerophosphoethanolamine, n-C14:0) (periplasm) (rxn08804), EC 3.1.1.5
   H2O + 1-Acyl-sn-glycero-3-phosphoethanolamine tetradecanoyl -> H+ + Glycerophosphoethanolamine + Myristic acid  (cytosol)

328. Lysophospholipase L1 (2-acylglycerophosphoethanolamine, n-C14:1) (periplasm) (rxn08805), EC 3.1.1.5
   H2O + 1-Acyl-sn-glycero-3-phosphoethanolamine tetradec-7-enoyl -> H+ + Glycerophosphoethanolamine + tetradecenoate  (cytosol)

329. Lysophospholipase L1 (2-acylglycerophosphoethanolamine, n-C16:0) (periplasm) (rxn08806), EC 3.1.1.5
   H2O + 1-Acyl-sn-glycero-3-phosphoethanolamine hexadecanoyl -> H+ + Palmitate + Glycerophosphoethanolamine  (cytosol)

330. Lysophospholipase L1 (2-acylglycerophosphoethanolamine, n-C16:1) (periplasm) (rxn08807), EC 3.1.1.5
   H2O + 1-Acyl-sn-glycero-3-phosphoethanolamine hexadec-9-enoyl -> H+ + Glycerophosphoethanolamine + hexadecenoate  (cytosol)

331. Lysophospholipase L1 (2-acylglycerophosphoethanolamine, n-C18:0) (periplasm) (rxn08808), EC 3.1.1.5
   H2O + H+ + L-2-Lysophosphatidylethanolamine -> Glycerophosphoethanolamine + ocdca  (cytosol)

332. Lysophospholipase L1 (2-acylglycerophosphoethanolamine, n-C18:1) (periplasm) (rxn08809), EC 3.1.1.5
   H2O + L-2-Lysophosphatidylethanolamine -> H+ + Glycerophosphoethanolamine + octadecenoate  (cytosol)

333. Lysophospholipase L1 (2-acylglycerophosphoglycerol, n-C12:0) (periplasm) (rxn08810), EC 3.1.1.5
   H2O + 1-Acyl-sn-glycero-3-phosphoglycerol dodecanoyl -> H+ + ddca + Glycerophosphoglycerol  (cytosol)

334. Glycerophosphodiester phosphodiesterase (Glycerophosphoglycerol) (rxn08669), EC 3.1.4.46
   H2O + Glycerophosphoglycerol -> Glycerol-3-phosphate + Glycerol  (cytosol)

335. Lysophospholipase L1 (2-acylglycerophosphoglycerol, n-C14:0) (periplasm) (rxn08811), EC 3.1.1.5
   H2O + 1-Acyl-sn-glycero-3-phosphoglycerol tetradecanoyl -> H+ + Glycerophosphoglycerol + Myristic acid  (cytosol)

336. Lysophospholipase L1 (2-acylglycerophosphoglycerol, n-C14:1) (periplasm) (rxn08812), EC 3.1.1.5
   H2O + 1-Acyl-sn-glycero-3-phosphoglycerol tetradec-7-enoyl -> H+ + Glycerophosphoglycerol + tetradecenoate  (cytosol)

337. Lysophospholipase L1 (2-acylglycerophosphoglycerol, n-C16:0) (periplasm) (rxn08813), EC 3.1.1.5
   H2O + 1-Acyl-sn-glycero-3-phosphoglycerol hexadecanoyl -> H+ + Palmitate + Glycerophosphoglycerol  (cytosol)

338. Lysophospholipase L1 (2-acylglycerophosphoglycerol, n-C16:1) (periplasm) (rxn08814), EC 3.1.1.5
   H2O + 1-Acyl-sn-glycero-3-phosphoglycerol hexadec-9-enoyl -> H+ + Glycerophosphoglycerol + hexadecenoate  (cytosol)

339. Lysophospholipase L1 (2-acylglycerophosphoglycerol, n-C18:0) (periplasm) (rxn08815), EC 3.1.1.5
   H2O + 1-Acyl-sn-glycero-3-phosphoglycerol octadecanoyl -> H+ + ocdca + Glycerophosphoglycerol  (cytosol)

340. Lysophospholipase L1 (2-acylglycerophosphoglycerol, n-C18:1) (periplasm) (rxn08816), EC 3.1.1.5
   H2O + 1-Acyl-sn-glycero-3-phosphoglycerol octadec-11-enoyl -> H+ + Glycerophosphoglycerol + octadecenoate  (cytosol)

341. Lysophospholipase L2 (2-acylglycerophosphotidate, n-C12:0) (rxn08817), EC 3.1.1.5
   H2O + 2-dodecanoyl-sn-glycerol 3-phosphate -> H+ + Glycerol-3-phosphate + ddca  (cytosol)

342. Lysophospholipase L2 (2-acylglycerophosphotidate, n-C14:0) (rxn08818), EC 3.1.1.5
   H2O + 2-tetradecanoyl-sn-glycerol 3-phosphate -> H+ + Glycerol-3-phosphate + Myristic acid  (cytosol)

343. Lysophospholipase L2 (2-acylglycerophosphotidate, n-C14:1) (rxn08819), EC 3.1.1.5
   H2O + 2-tetradec-7-enoyl-sn-glycerol 3-phosphate -> H+ + Glycerol-3-phosphate + tetradecenoate  (cytosol)

344. Lysophospholipase L2 (2-acylglycerophosphotidate, n-C16:0) (rxn08820), EC 3.1.1.5
   H2O + 2-hexadecanoyl-sn-glycerol 3-phosphate -> H+ + Glycerol-3-phosphate + Palmitate  (cytosol)

345. Lysophospholipase L2 (2-acylglycerophosphotidate, n-C16:1) (rxn08821), EC 3.1.1.5
   H2O + 2-hexadec-9-enoyl-sn-glycerol 3-phosphate -> H+ + Glycerol-3-phosphate + hexadecenoate  (cytosol)

346. Lysophospholipase L2 (2-acylglycerophosphotidate, n-C18:0) (rxn08822), EC 3.1.1.5
   H2O + 2-octadecanoyl-sn-glycerol 3-phosphate -> H+ + Glycerol-3-phosphate + ocdca  (cytosol)

347. Lysophospholipase L2 (2-acylglycerophosphotidate, n-C18:1) (rxn08823), EC 3.1.1.5
   H2O + 2-octadec-11-enoyl-sn-glycerol 3-phosphate -> H+ + Glycerol-3-phosphate + octadecenoate  (cytosol)

348. Lysophospholipase L2 (2-acylglycerophosphoethanolamine, n-C12:0) (rxn08838), EC 3.1.1.5
   H2O + 2-Acyl-sn-glycero-3-phosphoethanolamine dodecanoyl -> H+ + Glycerophosphoethanolamine + ddca  (cytosol)

349. Lysophospholipase L2 (2-acylglycerophosphoethanolamine, n-C14:0) (rxn08839), EC 3.1.1.5
   H2O + 2-Acyl-sn-glycero-3-phosphoethanolamine tetradecanoyl -> H+ + Glycerophosphoethanolamine + Myristic acid  (cytosol)

350. Lysophospholipase L2 (2-acylglycerophosphoethanolamine, n-C14:1) (rxn08840), EC 3.1.1.5
   H2O + 2-Acyl-sn-glycero-3-phosphoethanolamine tetradec-7-enoyl -> H+ + Glycerophosphoethanolamine + tetradecenoate  (cytosol)

351. Lysophospholipase L2 (2-acylglycerophosphoethanolamine, n-C16:0) (rxn08841), EC 3.1.1.5
   H2O + 2-Acyl-sn-glycero-3-phosphoethanolamine (n-C16:0) -> H+ + Palmitate + Glycerophosphoethanolamine  (cytosol)

352. Lysophospholipase L2 (2-acylglycerophosphoethanolamine, n-C16:1) (rxn08842), EC 3.1.1.5
   H2O + 2-Acyl-sn-glycero-3-phosphoethanolamine hexadec-9-enoyl -> H+ + Glycerophosphoethanolamine + hexadecenoate  (cytosol)

353. Lysophospholipase L2 (2-acylglycerophosphoethanolamine, n-C18:0) (rxn08843), EC 3.1.1.5
   H2O + 2-Acyl-sn-glycero-3-phosphoethanolamine (n-C18:0) -> H+ + Glycerophosphoethanolamine + ocdca  (cytosol)

354. Lysophospholipase L2 (2-acylglycerophosphoethanolamine, n-C18:1) (rxn08844), EC 3.1.1.5
   H2O + 2-Acyl-sn-glycero-3-phosphoethanolamine octadec-11-enoyl -> H+ + Glycerophosphoethanolamine + octadecenoate  (cytosol)

355. Lysophospholipase L2 (2-acylglycerophosphoglycerol, n-C12:0) (rxn08845), EC 3.1.1.5
   H2O + 2-Acyl-sn-glycero-3-phosphoglycerol dodecanoyl -> H+ + ddca + Glycerophosphoglycerol  (cytosol)

356. Lysophospholipase L2 (2-acylglycerophosphoglycerol, n-C14:0) (rxn08846), EC 3.1.1.5
   H2O + 2-Acyl-sn-glycero-3-phosphoglycerol tetradecanoyl -> H+ + Glycerophosphoglycerol + Myristic acid  (cytosol)

357. Lysophospholipase L2 (2-acylglycerophosphoglycerol, n-C14:1) (rxn08847), EC 3.1.1.5
   H2O + 2-Acyl-sn-glycero-3-phosphoglycerol tetradec-7-enoyl -> H+ + Glycerophosphoglycerol + tetradecenoate  (cytosol)

358. Lysophospholipase L2 (2-acylglycerophosphoglycerol, n-C16:0) (rxn08848), EC 3.1.1.5
   H2O + 2-Acyl-sn-glycero-3-phosphoglycerol hexadecanoyl -> H+ + Palmitate + Glycerophosphoglycerol  (cytosol)

359. Lysophospholipase L2 (2-acylglycerophosphoglycerol, n-C16:1) (rxn08849), EC 3.1.1.5
   H2O + 2-Acyl-sn-glycero-3-phosphoglycerol hexadec-9-enoyl -> H+ + Glycerophosphoglycerol + hexadecenoate  (cytosol)

360. Lysophospholipase L2 (2-acylglycerophosphoglycerol, n-C18:0) (rxn08850), EC 3.1.1.5
   H2O + 2-Acyl-sn-glycero-3-phosphoglycerol octadecanoyl -> H+ + ocdca + Glycerophosphoglycerol  (cytosol)

361. Lysophospholipase L2 (2-acylglycerophosphoglycerol, n-C18:1) (rxn08851), EC 3.1.1.5
   H2O + 2-Acyl-sn-glycero-3-phosphoglycerol octadec-11-enoyl -> H+ + Glycerophosphoglycerol + octadecenoate  (cytosol)

362. Lysyl-tRNA synthetase (rxn08857), EC 6.1.1.6
   ATP + L-Lysine + H+ + tRNA(Lys) -> PPi + AMP + L-Lysine-tRNA (Lys)  (cytosol)

363. murein L,D-carboxypeptidase (murein5px4p) (periplasm) (rxn08926), EC 3.4.17.13
   H2O + two disacharide linked murein units, pentapeptide crosslinked tetrapeptide (A2pm->D-ala) (middle of chain) <-> Ala-Ala + two disacharide linked murein units, tripeptide crosslinked tetrapeptide (A2pm->D-ala) (middle of chain)  (cytosol)

364. murein L,D-carboxypeptidase (murein5p5p) (periplasm) (rxn08928), EC 3.4.17.13
   H2O + two linked disacharide pentapeptide murein units (uncrosslinked, middle of chain) <-> Ala-Ala + two linked disacharide pentapeptide and tripeptide murein units (uncrosslinked, middle of chain)  (cytosol)

365. murein L,D-carboxypeptidase (murein5px3p) (periplasm) (rxn08930), EC 3.4.17.13
   H2O + two disacharide linked murein units, pentapeptide corsslinked tripeptide (A2pm->A2pm) (middle of chain) <-> Ala-Ala + two disacharide linked murein units, tripeptide crosslinked tripeptide (A2pm->A2pm) (middle of chain)  (cytosol)

366. 5'-nucleotidase (dIMP) (rxn09010), EC 3.1.3.5
   H2O + dIMP -> Phosphate + H+ + Deoxyinosine  (cytosol)

367. polyphosphate kinase (rxn09176), EC 2.7.4.1
   ATP + Phosphate + H+ <-> ADP + PPi  (cytosol)

368. UDP-N-acetyl-D-glucosamine pyrophosphohydrolase (periplasm) (rxn09341), EC 3.6.1.45
   H2O + UDP-N-acetylglucosamine -> UMP + N-Acetyl-D-glucosamine1-phosphate  (cytosol)

369. UDPgalactose pyrophosphohydrolase (rxn09348), EC 3.6.1.45
   H2O + UDP-galactose -> UMP + D-Galactose 1-phosphate  (cytosol)

370. UDP-D-glucuronate pyrophosphohydrolase (periplasm) (rxn09355), EC 3.6.1.45
   H2O + UDPglucuronate -> UMP + D-Glucuronate 1-phosphate  (cytosol)

371. L-sorbitol dehydrogenase (L-sorbose-producing) (rxn09395), EC 1.1.1.14
   NADH + H+ + L-Sorbose -> NAD + D-Gulitol  (cytosol)

372. 1,4-alpha-glucan branching enzyme (rxn09399), EC 2.4.1.18
   Amylose <-> Glycogen  (cytosol)

373. cpd00155 phosphorylase (rxn05740), EC 2.4.1.1
   Phosphate + H+ + Glycogen <-> Glucose-1-phosphate + glycogen(n-1)  (cytosol)

374. glycogen phosphorylase (rxn10363), EC 2.4.1.1
   Phosphate + H+ + branching glycogen <-> Glucose-1-phosphate + glycogen(n-1)branch  (cytosol)

375. glycogen synthase (ADPGlc) (rxn08615), EC 2.4.1.21
   ADPglucose + glycogen(n-1) <-> ADP + Glycogen  (cytosol)

376. 1,4-alpha-glucan branching enzyme (glycogen -> bglycogen) (rxn08605), EC 2.4.1.18
   Glycogen <-> branching glycogen  (cytosol)

377. fatty-acyl-ACP hydrolase (rxn09454), EC 3.1.2.14
   H2O + Octadecynoyl-ACP -> H+ + ACP + octadecynoate  (cytosol)

378. 3-hydroxyacyl-CoA dehydrogenase (3-oxohexacosyl-CoA), peroxisomal (rxn09461), EC 1.1.1.35
   NADH + H+ + 3-Oxohexacosyl-CoA -> NAD + (S)-3-Hydroxyhexacosyl-CoA  (cytosol)

379. acetyl-CoA acyltransferase (tetracosanoyl-CoA), peroxisomal (rxn09480), EC 2.3.1.16
   CoA + 3-Oxohexacosyl-CoA -> Acetyl-CoA + Lignoceroyl-CoA  (cytosol)

380. NADH dehydrogenase, mitochondrial (rxn09523), EC 1.6.99.3
   NADH + H+ + Ubiquinone-6 -> NAD + Ubiquinol-6  (cytosol)

381. biotin synthase (rxn09531), EC 2.8.1.6
   S + Dethiobiotin -> 2 H+ + BIOT  (cytosol)

382. cytosine 5-methyltransferase (rxn09888), EC 2.1.1.37
   S-Adenosyl-L-methionine + Cytosine -> S-Adenosyl-homocysteine + H+ + 5-Methylcytosine  (cytosol)

383. alpha-amylase (rxn09952), EC 3.2.1.1
   Starch <-> Dextrin  (cytosol)

384. alpha-N-arabinofuranosidase (rxn09988), EC 3.2.1.55
   2 H2O + Arabinan <-> 3 L-Arabinose  (cytosol)

385. Salicin 6-phosphate glucohydrolase (rxn09992), EC 3.2.1.86
   H2O + Salicin-6P -> D-glucose-6-phosphate + Saligenin  (cytosol)

386. xylan 1,4-beta-xylosidase (rxn09995), EC 3.2.1.37
   H2O + 1,4-beta-D-Xylan <-> Xylose  (cytosol)

387. NAD kinase (GTP) (rxn10056), EC 2.7.1.23
   NAD + GTP -> NADP + GDP  (cytosol)

388. NAD kinase (dGTP) (rxn10058), EC 2.7.1.23
   NAD + dGTP -> NADP + dGDP  (cytosol)

389. NAD kinase (dTTP) (rxn10060), EC 2.7.1.23
   NAD + TTP -> NADP + dTDP  (cytosol)

390. cob(I)alamin adenosyltransferase (rxn10091), EC 2.5.1.17
   H2O + ATP + Cbl <-> Phosphate + PPi + Calomide  (cytosol)

391. Phosphatidylglycerol phosphate phosphatase (Ecoli) (rxn10107), EC 3.1.3.27
   H2O + Phosphatidylglycerophosphate -> Phosphate + H+ + Phospatidylglycerol (Ecoli)  (cytosol)

392. CDP-glycerol:poly(glycerophosphate) glycerophosphotransferase (rxn10192), EC 2.7.8.12
   45 CDPglycerol + N-Acetyl-beta-D-mannosaminyl-1,4-N-acetyl-D- glucosaminyldiphosphoundecaprenol -> 45 CMP + Prenol-45n teichoic acid  (cytosol)

393. Poly(glycerol-phosphate) alpha-glucosyltransferase (rxn10193), EC 2.4.1.52
   45 UDP-glucose + Prenol-45n teichoic acid -> 45 UDP + Prenol-45n teichoic acid-glucose substituted  (cytosol)

394. Teichoic acid (unsubstituted) export (rxn10194), EC 3.6.3.40
   Prenol-45n teichoic acid + Peptidoglycan polymer (n-1 subunits) -> Undecaprenylphosphate + glycerol teichoic acid (n=45), linked, unsubstituted  (cytosol)

395. Teichoic acid (D-alanine substituted) export (rxn10196), EC 3.6.3.40
   Prenol-45n teichoic acid-alanine substituted + Peptidoglycan polymer (n-1 subunits) -> Undecaprenylphosphate + glycerol teichoic acid (n=45), linked, D-ala substituted  (cytosol)

396. isoheptadecanoyl-Diacylglycerol kinase (rxn10253), EC 2.7.1.107
   ATP + 1,2-Diisoheptadecanoyl-sn-glycerol -> ADP + 1,2-diisoheptadecanoyl-sn-glycerol 3-phosphate  (cytosol)

397. anteisoheptadecanoyl-Diacylglycerol kinase (rxn10254), EC 2.7.1.107
   ATP + 1,2-Dianteisoheptadecanoyl-sn-glycerol -> ADP + 1,2-dianteisoheptadecanoyl-sn-glycerol 3-phosphate  (cytosol)

398. isotetradecanoyl-Diacylglycerol kinase (rxn10255), EC 2.7.1.107
   ATP + 1,2-Diisotetradecanoyl-sn-glycerol -> ADP + 1,2-diisotetradecanoyl-sn-glycerol 3-phosphate  (cytosol)

399. isopentadecanoyl-Diacylglycerol kinase (rxn10256), EC 2.7.1.107
   ATP + 1,2-Diisopentadecanoyl-sn-glycerol -> ADP + 1,2-diisopentadecanoyl-sn-glycerol 3-phosphate  (cytosol)

400. anteisopentadecanoyl-Diacylglycerol kinase (rxn10257), EC 2.7.1.107
   ATP + 1,2-Dianteisopentadecanoyl-sn-glycerol -> ADP + 1,2-dianteisopentadecanoyl-sn-glycerol 3-phosphate  (cytosol)

401. isohexadecanoyl-Diacylglycerol kinase (rxn10258), EC 2.7.1.107
   ATP + 1,2-Diisohexadecanoyl-sn-glycerol -> ADP + 1,2-diisohexadecanoyl-sn-glycerol 3-phosphate  (cytosol)

402. palmitoyl-lipoteichoic acid synthesis (n=24), linked, unsubstituted (rxn10289), EC 2.7.8.12
   24 CDPglycerol + Diglucosyl-1,2 dipalmitoylglycerol -> 24 CMP + Palmitoyllipoteichoic acid (n=24), linked, unsubstituted  (cytosol)

403. palmitoyl-lipoteichoic acid synthesis (n=24), linked, glucose substituted (rxn10298), EC 2.4.1.52
   24 UDP-glucose + Palmitoyllipoteichoic acid (n=24), linked, unsubstituted -> 24 UDP + Palmitoyllipoteichoic acid (n=24), linked, glucose substituted  (cytosol)

404. myristoyl-lipoteichoic acid synthesis (n=24), linked, unsubstituted (rxn10290), EC 2.7.8.12
   24 CDPglycerol + Diglucosyl-1,2 dimyristoylglycerol -> 24 CMP + Myristoyllipoteichoic acid (n=24), linked, unsubstituted  (cytosol)

405. myristoyl-lipoteichoic acid synthesis (n=24), linked, glucose substituted (rxn10299), EC 2.4.1.52
   24 UDP-glucose + Myristoyllipoteichoic acid (n=24), linked, unsubstituted -> 24 UDP + Myristoyllipoteichoic acid (n=24), linked, glucose substituted  (cytosol)

406. stearoyl-lipoteichoic acid synthesis (n=24), linked, unsubstituted (rxn10291), EC 2.7.8.12
   24 CDPglycerol + Diglucosyl-1,2 distearoylglycerol -> 24 CMP + Stearoyllipoteichoic acid (n=24), linked, unsubstituted  (cytosol)

407. stearoyl-lipoteichoic acid synthesis (n=24), linked, glucose substituted (rxn10300), EC 2.4.1.52
   24 UDP-glucose + Stearoyllipoteichoic acid (n=24), linked, unsubstituted -> 24 UDP + Stearoyllipoteichoic acid (n=24), linked, glucose substituted  (cytosol)

408. isoheptadecanoyl-lipoteichoic acid synthesis (n=24), linked, unsubstituted (rxn10292), EC 2.7.8.12
   24 CDPglycerol + Diglucosyl-1,2 diisoheptadecanoylglycerol -> 24 CMP + Isoheptadecanoyllipoteichoic acid (n=24), linked, unsubstituted  (cytosol)

409. isoheptadecanoyl-lipoteichoic acid synthesis (n=24), linked, glucose substituted (rxn10301), EC 2.4.1.52
   24 UDP-glucose + Isoheptadecanoyllipoteichoic acid (n=24), linked, unsubstituted -> 24 UDP + Isoheptadecanoyllipoteichoic acid (n=24), linked, glucose substituted  (cytosol)

410. anteisoheptadecanoyl-lipoteichoic acid synthesis (n=24), linked, unsubstituted (rxn10293), EC 2.7.8.12
   24 CDPglycerol + Diglucosyl-1,2 dianteisoheptadecanoylglycerol -> 24 CMP + Anteisoheptadecanoyllipoteichoic acid (n=24), linked, unsubstituted  (cytosol)

411. anteisoheptadecanoyl-lipoteichoic acid synthesis (n=24), linked, glucose substituted (rxn10302), EC 2.4.1.52
   24 UDP-glucose + Anteisoheptadecanoyllipoteichoic acid (n=24), linked, unsubstituted -> 24 UDP + Anteisoheptadecanoyllipoteichoic acid (n=24), linked, glucose substituted  (cytosol)

412. isotetradecanoyl-lipoteichoic acid synthesis (n=24), linked, unsubstituted (rxn10294), EC 2.7.8.12
   24 CDPglycerol + Diglucosyl-1,2 diisotetradecanoylglycerol -> 24 CMP + Isotetradecanoyllipoteichoic acid (n=24), linked, unsubstituted  (cytosol)

413. isotetradecanoyl-lipoteichoic acid synthesis (n=24), linked, glucose substituted (rxn10303), EC 2.4.1.52
   24 UDP-glucose + Isotetradecanoyllipoteichoic acid (n=24), linked, unsubstituted -> 24 UDP + Isotetradecanoyllipoteichoic acid (n=24), linked, glucose substituted  (cytosol)

414. isopentadecanoyl-lipoteichoic acid synthesis (n=24), linked, unsubstituted (rxn10295), EC 2.7.8.12
   24 CDPglycerol + Diglucosyl-1,2 diisopentadecanoylglycerol -> 24 CMP + Isopentadecanoyllipoteichoic acid (n=24), linked, unsubstituted  (cytosol)

415. isopentadecanoyl-lipoteichoic acid synthesis (n=24), linked, glucose substituted (rxn10304), EC 2.4.1.52
   24 UDP-glucose + Isopentadecanoyllipoteichoic acid (n=24), linked, unsubstituted -> 24 UDP + Isopentadecanoyllipoteichoic acid (n=24), linked, glucose substituted  (cytosol)

416. anteisopentadecanoyl-lipoteichoic acid synthesis (n=24), linked, unsubstituted (rxn10296), EC 2.7.8.12
   24 CDPglycerol + Diglucosyl-1,2 dianteisopentadecanoylglycerol -> 24 CMP + Anteisopentadecanoyllipoteichoic acid (n=24), linked, unsubstituted  (cytosol)

417. anteisopentadecanoyl-lipoteichoic acid synthesis (n=24), linked, glucose substituted (rxn10305), EC 2.4.1.52
   24 UDP-glucose + Anteisopentadecanoyllipoteichoic acid (n=24), linked, unsubstituted -> 24 UDP + Anteisopentadecanoyllipoteichoic acid (n=24), linked, glucose substituted  (cytosol)

418. isohexadecanoyl-lipoteichoic acid synthesis (n=24), linked, unsubstituted (rxn10297), EC 2.7.8.12
   24 CDPglycerol + Diglucosyl-1,2 diisohexadecanoylglycerol -> 24 CMP + Isohexadecanoyllipoteichoic acid (n=24), linked, unsubstituted  (cytosol)

419. isohexadecanoyl-lipoteichoic acid synthesis (n=24), linked, glucose substituted (rxn10306), EC 2.4.1.52
   24 UDP-glucose + Isohexadecanoyllipoteichoic acid (n=24), linked, unsubstituted -> 24 UDP + Isohexadecanoyllipoteichoic acid (n=24), linked, glucose substituted  (cytosol)

420. Ferrochelatase (rxn10790)
   Protoporphyrin + Iron(II) mycobactin T <-> Heme + 2 H+ + mycobactin T  (cytosol)

421. ferrochelatase (rxn12218)
   Fe2+ + Protoporphyrin <-> Heme + 2 H+  (cytosol)

422. Mycobactin Fe transfer (rxn10798)
   Iron(II) mycobactin T <-> Fe2+ + mycobactin T  (cytosol)

423. 3-dehydroquinate dehydratase (rxn11213)
   5-Dehydroquinate -> H2O + 5-Dehydroshikimate  (cytosol)

424. Shikimate:NADP+ 5-oxidoreductase (rxn01741), EC 1.1.1.25
   NADPH + H+ + 5-Dehydroshikimate -> NADP + Shikimate  (cytosol)

425. S-Adenosyl-L-methionine:tRNA (uracil-5-)-methyltransferase (rxn11547), EC 2.1.1.35
   S-Adenosyl-L-methionine + tRNA uridine -> S-Adenosyl-homocysteine + H+ + tRNA containing thymine  (cytosol)

426. S-Adenosyl-L-methionine:tRNA (guanine-N1-)-methyltransferase (rxn11548), EC 2.1.1.31
   S-Adenosyl-L-methionine + tRNA guanine -> S-Adenosyl-homocysteine + H+ + tRNA containing N1-methylguanine  (cytosol)

427. S-Adenosyl-L-methionine:tRNA (guanine-N7-)-methyltransferase (rxn11550), EC 2.1.1.33
   S-Adenosyl-L-methionine + tRNA guanine -> S-Adenosyl-homocysteine + tRNA containing N7-methylguanine  (cytosol)

428. 4-(phosphonooxy)threonine:NAD oxidoreductase (rxn11663), EC 1.1.1.262
   NAD + 4-(Phosphonooxy)-threonine <-> NADH + CO2 + 3-Amino-2-oxopropyl phosphate  (cytosol)

429. S-Adenosyl-L-methionine:tRNA (uracil-5-)-methyltransferase (rxn11951), EC 2.1.1.35
   S-Adenosyl-L-methionine + tRNA UpsiC -> S-Adenosyl-homocysteine + H+ + tRNA TpsiC  (cytosol)

430. 4-oxalmesaconate hydratase (rxn12708), EC 4.2.1.80
   H2O + 4-Carboxy-2-hydroxyhexa-2,4-dienedioate <-> 4-oxalcitromalate  (cytosol)

431. adenine phosphoribosyltransferase (rxn12778), EC 2.4.2.7
   PPi + AICAR <-> PRPP + C04051  (cytosol)

432. Gly-Cys aminopeptidase (rxn12844), EC 3.4.11.2
   H2O + Gly-Cys -> Glycine + L-Cysteine  (cytosol)

433. Gly-Leu aminopeptidase (rxn12845), EC 3.4.11.2
   H2O + Gly-Leu -> Glycine + L-Leucine  (cytosol)

434. Gly-Phe aminopeptidase (rxn12846), EC 3.4.11.2
   H2O + Gly-Phe -> Glycine + L-Phenylalanine  (cytosol)

435. Gly-Try aminopeptidase (rxn12847), EC 3.4.11.2
   H2O + Gly-Tyr -> Glycine + L-Tyrosine  (cytosol)

436. 3-Hydroxybutyryl-CoA-hydratase (rxn13420)
   H2O + Crotonyl-CoA <-> 3-Hydroxybutyryl-CoA  (cytosol)

437. 3-Hydroxybutyryl-CoA-reductase (rxn13421)
   NAD + 3-Hydroxybutyryl-CoA <-> NADH + H+ + Acetoacetyl-CoA  (cytosol)

438. ferredoxin-NADP reductase (rxn13705), EC 1.18.1.2
   NADP + H+ + ferrodoxin (reduced form 4:2) <-> NADPH + ferrodoxin (oxidized form 4:2)  (cytosol)

439. D-lactate dehydrogenase (rxn13717), EC 1.1.2.4
   D-Lactate + Menaquinone 7 -> Pyruvate + mql7  (cytosol)

440. D-lactate dehydrogenase (rxn13718), EC 1.1.2.4
   D-Lactate + methylmenaquinone 7 -> Pyruvate + methymenaquinol 7  (cytosol)

441. NADH dehydrogenase (methylmenaquinone7 & no proton) (rxn13728), EC 1.6.99.3
   NADH + H+ + methylmenaquinone 7 -> NAD + methymenaquinol 7  (cytosol)

442. Spermidine dehydrogenase (rxn13906)
   4-Aminobutanal + 1,3-Propanediamine + FADH2 -> H2O + FAD + Spermidine  (cytosol)

443. Peptidoglycan subunit synthesis (rxn13936)
   2 Undecaprenyl-diphospho-N-acetylmuramoyl--N-acetylglucosamine-L-ala-D-glu-meso-2-6-diaminopimeloyl-D-ala-D-ala -> 2 H+ + 2 Bactoprenyl diphosphate + two linked disacharide pentapeptide murein units (uncrosslinked, middle of chain)  (cytosol)

444. [enzyme]-S-sulfanylcysteine:tRNA-uridine sulfurtransferase(ATP-hydrolysing) (rxn14132), EC 2.8.1.4
   ATP + tRNA uridine + C15812 <-> PPi + AMP + C15811 + tRNA containing s2U  (cytosol)

445. ATP:[protein]-L-tyrosine O-phosphotransferase (receptor-type) (rxn06181), EC 2.7.10.1, 2.7.10.2, 2.7.12.1, 2.7.12.2
   ATP + Protein tyrosine -> ADP + Protein tyrosine phosphate  (cytosol)

446. Protein-tyrosine-phosphate phosphohydrolase (rxn06182), EC 3.1.3.48
   H2O + Protein tyrosine phosphate -> Phosphate + H+ + Protein tyrosine  (cytosol)

447. indolepyruvate ferredoxin oxidoreductase (hydroxyphenylpyvurate) (rxn10563)
   CoA + p-hydroxyphenylpyruvate + 2 ferredoxin (oxidized) 2[4Fe-4S] <-> CO2 + H+ + 4-Hydroxyphenylacetyl-CoA + 2 ferredoxin (reduced) 2[4Fe-4S]  (cytosol)

448. Ech Hydrogenase (rxn13768)
   ferredoxin (reduced) 2[4Fe-4S] <-> ferredoxin (oxidized) 2[4Fe-4S]  (cytosol)